Pathway: Carbon metabolism - Citrus x clementina (clementine)
KEGG pathway cic01200
Organism: Citrus x clementina (clementine) (Eukaryotes > Plants > Eudicots > Rue family)
The steps and any description are KEGG's general ones. This genome's genes are matched to them by orthology.
Class: Pathway map

Carbon metabolism is the most basic aspect of life. This map presents an overall view of central carbon metabolism, where the number of carbons is shown for each compound denoted by a circle, excluding a cofactor (CoA, CoM, THF, or THMPT) that is replaced by an asterisk. The map contains carbon utilization pathways of glycolysis (map00010), pentose phosphate pathway (map00030), and citrate cycle (map00020), and six known carbon fixation pathways (map00710 and map00720) as well as some pathways of methane metabolism (map00680). The six carbon fixation pathways are: (1) reductive pentose phosphate cycle (Calvin cycle) in plants and cyanobacteria that perform oxygenic photosynthesis, (2) reductive citrate cycle in photosynthetic green sulfur bacteria and some chemolithoautotrophs, (3) 3-hydroxypropionate bi-cycle in photosynthetic green nonsulfur bacteria, two variants of 4-hydroxybutyrate pathways in Crenarchaeota called (4) hydroxypropionate-hydroxybutyrate cycle and (5) dicarboxylate-hydroxybutyrate cycle, and (6) reductive acetyl-CoA pathway in methanogenic bacteria.

Pentose phosphate pathway (Pentose phosphate cycle) (module M00004, complete in this genome):
Step 1: beta-D-Glucose 6-phosphate => D-Glucono-1,5-lactone 6-phosphate. beta-D-Glucose 6-phosphate + NADP+ <=> D-Glucono-1,5-lactone 6-phosphate + NADPH + H+ (R02736, EC 1.1.1.363, 1.1.1.49). Catalysed by glucose-6-phosphate 1-dehydrogenase: CICLE_v10015153mg. Alternatively: beta-D-Glucose 6-phosphate + NAD+ <=> D-Glucono-1,5-lactone 6-phosphate + NADH + H+ (R10907, EC 1.1.1.363). Catalysed by glucose-6-phosphate 1-dehydrogenase: CICLE_v10015153mg.
Step 2: D-Glucono-1,5-lactone 6-phosphate => 6-Phospho-D-gluconate. D-Glucono-1,5-lactone 6-phosphate + H2O <=> 6-Phospho-D-gluconate (R02035, EC 3.1.1.31). Catalysed by 6-phosphogluconolactonase: CICLE_v10002054mg, CICLE_v10021162mg, CICLE_v10032440mg.
Step 3: 6-Phospho-D-gluconate => D-Ribulose 5-phosphate. 6-Phospho-D-gluconate + NADP+ <=> D-Ribulose 5-phosphate + CO2 + NADPH + H+ (R01528, EC 1.1.1.44). Catalysed by 6-phosphogluconate dehydrogenase: CICLE_v10011597mg, CICLE_v10019859mg, CICLE_v10023851mg, CICLE_v10024185mg, CICLE_v10031373mg. Alternatively: 6-Phospho-D-gluconate + NAD+ <=> D-Ribulose 5-phosphate + CO2 + NADH + H+ (R10221, EC 1.1.1.343). Catalysed by 6-phosphogluconate dehydrogenase: CICLE_v10011597mg, CICLE_v10019859mg, CICLE_v10023851mg, CICLE_v10024185mg, CICLE_v10031373mg.
Step 4: D-Ribulose 5-phosphate <=> D-Xylulose 5-phosphate (R01529, EC 5.1.3.1). Catalysed by ribulose-phosphate 3-epimerase: CICLE_v10016576mg, CICLE_v10021564mg.
Step 5: From the product of step 3: D-Ribulose 5-phosphate <=> D-Ribose 5-phosphate. D-Ribose 5-phosphate <=> D-Ribulose 5-phosphate (R01056, EC 5.3.1.6). Catalysed by ribose 5-phosphate isomerase A: CICLE_v10002135mg, CICLE_v10010606mg, CICLE_v10015984mg, CICLE_v10016309mg.
Step 6: D-Ribose 5-phosphate + D-Xylulose 5-phosphate <=> Sedoheptulose 7-phosphate + D-Glyceraldehyde 3-phosphate. Sedoheptulose 7-phosphate + D-Glyceraldehyde 3-phosphate <=> D-Ribose 5-phosphate + D-Xylulose 5-phosphate (R01641, EC 2.2.1.1). Catalysed by transketolase: CICLE_v10018991mg, CICLE_v10033603mg.
Step 7: Sedoheptulose 7-phosphate + D-Glyceraldehyde 3-phosphate <=> D-Erythrose 4-phosphate + D-Fructose 6-phosphate (R08575, EC 2.2.1.2). Catalysed by transaldolase: CICLE_v10004979mg, CICLE_v10020501mg.
Step 8: D-Erythrose 4-phosphate + D-Xylulose 5-phosphate <=> D-Fructose 6-phosphate + D-Glyceraldehyde 3-phosphate. D-Fructose 6-phosphate + D-Glyceraldehyde 3-phosphate <=> D-Erythrose 4-phosphate + D-Xylulose 5-phosphate (R01067, EC 2.2.1.1). Catalysed by transketolase: CICLE_v10018991mg, CICLE_v10033603mg.
Step 9: D-Fructose 6-phosphate <=> alpha-D-Glucose 6-phosphate. alpha-D-Glucose 6-phosphate <=> D-Fructose 6-phosphate (R13199, EC 5.3.1.9). Catalysed by glucose-6-phosphate isomerase: CICLE_v10000603mg, CICLE_v10000722mg.
Step 10: alpha-D-Glucose 6-phosphate <=> beta-D-Glucose 6-phosphate (R02739, EC 5.3.1.9). Catalysed by glucose-6-phosphate isomerase: CICLE_v10000603mg, CICLE_v10000722mg.

Glycolysis (Embden-Meyerhof pathway), glucose => pyruvate (module M00001, complete in this genome):
Step 1: alpha-D-Glucose => alpha-D-Glucose 6-phosphate. ATP + alpha-D-Glucose <=> ADP + alpha-D-Glucose 6-phosphate (R01786, EC 2.7.1.1). Catalysed by hexokinase: CICLE_v10000939mg, CICLE_v10008086mg, CICLE_v10014962mg, CICLE_v10025452mg, CICLE_v10027315mg.
Step 2: alpha-D-Glucose 6-phosphate <=> D-Fructose 6-phosphate. Reaction R13199 (CICLE_v10000603mg, CICLE_v10000722mg), as in step 9 of module M00004.
Step 3: D-Fructose 6-phosphate => D-Fructose 1,6-bisphosphate. ATP + D-Fructose 6-phosphate <=> ADP + D-Fructose 1,6-bisphosphate (R00756, EC 2.7.1.11). Catalysed by 6-phosphofructokinase 1: CICLE_v10004702mg, CICLE_v10007886mg, CICLE_v10008181mg, CICLE_v10015031mg, CICLE_v10025255mg, CICLE_v10025337mg.
Step 4: D-Fructose 1,6-bisphosphate <=> Glycerone phosphate + D-Glyceraldehyde 3-phosphate (R01068, EC 4.1.2.13). Catalysed by fructose-bisphosphate aldolase, class I: CICLE_v10008762mg, CICLE_v10012049mg, CICLE_v10017877mg, CICLE_v10028594mg.
Step 5: Glycerone phosphate <=> D-Glyceraldehyde 3-phosphate. D-Glyceraldehyde 3-phosphate <=> Glycerone phosphate (R01015, EC 5.3.1.1). Catalysed by triosephosphate isomerase (TIM): CICLE_v10028924mg, CICLE_v10029115mg, CICLE_v10032537mg.
Step 6: D-Glyceraldehyde 3-phosphate <=> 3-Phospho-D-glyceroyl phosphate. D-Glyceraldehyde 3-phosphate + Orthophosphate + NAD+ <=> 3-Phospho-D-glyceroyl phosphate + NADH + H+ (R01061, EC 1.2.1.12). Catalysed by glyceraldehyde 3-phosphate dehydrogenase (phosphorylating): CICLE_v10005029mg, CICLE_v10017767mg, CICLE_v10021037mg, CICLE_v10032014mg. Alternatively: D-Glyceraldehyde 3-phosphate + Orthophosphate + NADP+ <=> 3-Phospho-D-glyceroyl phosphate + NADPH + H+ (R01063, EC 1.2.1.13). Catalysed by glyceraldehyde-3-phosphate dehydrogenase (NADP+) (phosphorylating): CICLE_v10001114mg, CICLE_v10015476mg.
Step 7: 3-Phospho-D-glyceroyl phosphate <=> 3-Phospho-D-glycerate. ATP + 3-Phospho-D-glycerate <=> ADP + 3-Phospho-D-glyceroyl phosphate (R01512, EC 2.7.2.3). Catalysed by phosphoglycerate kinase: CICLE_v10004891mg, CICLE_v10005101mg, CICLE_v10011216mg.
Step 8: 3-Phospho-D-glycerate <=> 2-Phospho-D-glycerate. 2-Phospho-D-glycerate <=> 3-Phospho-D-glycerate (R01518, EC 5.4.2.11, 5.4.2.12). Catalysed by 2,3-bisphosphoglycerate-dependent phosphoglycerate mutase: CICLE_v10001708mg, CICLE_v10027051mg; 2,3-bisphosphoglycerate-independent phosphoglycerate mutase: CICLE_v10011402mg; 2,3-bisphosphoglycerate-dependent phosphoglycerate mutase: CICLE_v10026175mg.
Step 9: 2-Phospho-D-glycerate <=> Phosphoenolpyruvate. 2-Phospho-D-glycerate <=> Phosphoenolpyruvate + H2O (R00658, EC 4.2.1.11). Catalysed by enolase 1/2/3: CICLE_v10004965mg, CICLE_v10011726mg, CICLE_v10020008mg, CICLE_v10028351mg.
Step 10: Phosphoenolpyruvate => Pyruvate. ATP + Pyruvate <=> ADP + Phosphoenolpyruvate (R00200, EC 2.7.1.40). Catalysed by pyruvate kinase: CICLE_v10004407mg, CICLE_v10004616mg, CICLE_v10004626mg, CICLE_v10011472mg, CICLE_v10014963mg, CICLE_v10014977mg, CICLE_v10019453mg, CICLE_v10019997mg, CICLE_v10028326mg, CICLE_v10031093mg, CICLE_v10031317mg.

C4-dicarboxylic acid cycle, NAD - malic enzyme type (module M00171, complete in this genome):
Step 1: Phosphoenolpyruvate => Oxaloacetate. Orthophosphate + Oxaloacetate <=> H2O + Phosphoenolpyruvate + CO2 (R00345, EC 4.1.1.31). Catalysed by phosphoenolpyruvate carboxylase: CICLE_v10014164mg, CICLE_v10018719mg, CICLE_v10030580mg.
Step 2: Oxaloacetate <=> L-Aspartate. L-Aspartate + 2-Oxoglutarate <=> Oxaloacetate + L-Glutamate (R00355, EC 2.6.1.1). Catalysed by aspartate aminotransferase, cytoplasmic: CICLE_v10008274mg, CICLE_v10008489mg, CICLE_v10010704mg; aspartate aminotransferase, mitochondrial: CICLE_v10011760mg, CICLE_v10015347mg.
Step 3: L-Aspartate <=> Oxaloacetate. Reaction R00355 (CICLE_v10008274mg, CICLE_v10008489mg, CICLE_v10010704mg, CICLE_v10011760mg, CICLE_v10015347mg), as in step 2 of module M00171.
Step 4: Oxaloacetate <=> (S)-Malate. (S)-Malate + NAD+ <=> Oxaloacetate + NADH + H+ (R00342, EC 1.1.1.37). Catalysed by malate dehydrogenase: CICLE_v10005394mg, CICLE_v10021075mg; malate dehydrogenase: CICLE_v10008562mg, CICLE_v10016114mg, CICLE_v10020378mg, CICLE_v10025945mg, CICLE_v10028730mg.
Step 5: (S)-Malate <=> Pyruvate. (S)-Malate + NAD+ <=> Pyruvate + CO2 + NADH + H+ (R00214, EC 1.1.1.39). Catalysed by malate dehydrogenase (decarboxylating): CICLE_v10019380mg, CICLE_v10024268mg.
Step 6: Pyruvate <=> L-Alanine. L-Alanine + 2-Oxoglutarate <=> Pyruvate + L-Glutamate (R00258, EC 2.6.1.2). Catalysed by alanine transaminase: CICLE_v10025334mg; glutamate--glyoxylate aminotransferase: CICLE_v10031381mg.
Step 7: L-Alanine <=> Pyruvate. Reaction R00258 (CICLE_v10025334mg, CICLE_v10031381mg), as in step 6 of module M00171.
Step 8: Pyruvate => Phosphoenolpyruvate. ATP + Pyruvate + Orthophosphate <=> AMP + Phosphoenolpyruvate + Diphosphate (R00206, EC 2.7.9.1). Catalysed by pyruvate, orthophosphate dikinase: CICLE_v10006837mg.

Citrate cycle, first carbon oxidation, oxaloacetate => 2-oxoglutarate (module M00010, complete in this genome):
Step 1: Oxaloacetate + Acetyl-CoA <=> Citrate. Citrate + CoA <=> Acetyl-CoA + H2O + Oxaloacetate (R00351, EC 2.3.3.1). Catalysed by citrate synthase: CICLE_v10014944mg, CICLE_v10031423mg.
Step 2: Citrate => Isocitrate. Citrate <=> cis-Aconitate + H2O (R01325, EC 4.2.1.3). Catalysed by aconitate hydratase: CICLE_v10007338mg, CICLE_v10014140mg, CICLE_v10024840mg. Then: Isocitrate <=> cis-Aconitate + H2O (R01900, EC 4.2.1.3). Catalysed by aconitate hydratase: CICLE_v10007338mg, CICLE_v10014140mg, CICLE_v10024840mg. Alternatively: Citrate <=> Isocitrate (R01324, EC 4.2.1.3). Catalysed by aconitate hydratase: CICLE_v10007338mg, CICLE_v10014140mg, CICLE_v10024840mg.
Step 3: Isocitrate => 2-Oxoglutarate. Isocitrate + NADP+ <=> Oxalosuccinate + NADPH + H+ (R01899, EC 1.1.1.42). Catalysed by isocitrate dehydrogenase: CICLE_v10001314mg, CICLE_v10005058mg, CICLE_v100148161m. Then: Oxalosuccinate <=> 2-Oxoglutarate + CO2 (R00268, EC 1.1.1.42). Catalysed by isocitrate dehydrogenase: CICLE_v10001314mg, CICLE_v10005058mg, CICLE_v100148161m. Alternatively: Isocitrate + NADP+ <=> 2-Oxoglutarate + CO2 + NADPH + H+ (R00267, EC 1.1.1.42). Catalysed by isocitrate dehydrogenase: CICLE_v10001314mg, CICLE_v10005058mg, CICLE_v100148161m. Alternatively: Isocitrate + NAD+ <=> 2-Oxoglutarate + CO2 + NADH + H+ (R00709, EC 1.1.1.41). Catalysed by isocitrate dehydrogenase (NAD+): CICLE_v10011936mg, CICLE_v10025889mg, CICLE_v10028714mg.

Glyoxylate cycle (module M00012, complete in this genome):
Step 1: Acetyl-CoA + Oxaloacetate <=> Citrate. Reaction R00351 (CICLE_v10014944mg, CICLE_v10031423mg), as in step 1 of module M00010.
Step 2: Citrate => cis-Aconitate. Reaction R01325 (CICLE_v10007338mg, CICLE_v10014140mg, CICLE_v10024840mg), as in step 2 of module M00010.
Step 3: cis-Aconitate => Isocitrate. Reaction R01900 (CICLE_v10007338mg, CICLE_v10014140mg, CICLE_v10024840mg), as in step 2 of module M00010.
Step 4: Isocitrate => Glyoxylate. Isocitrate <=> Succinate + Glyoxylate (R00479, EC 4.1.3.1). Catalysed by isocitrate/methylisocitrate lyase: CICLE_v10014655mg.
Step 5: Acetyl-CoA + Glyoxylate <=> (S)-Malate. (S)-Malate + CoA <=> Acetyl-CoA + H2O + Glyoxylate (R00472, EC 2.3.3.9). Catalysed by malate synthase: CICLE_v10019499mg.
Step 6: (S)-Malate <=> Oxaloacetate. Reaction R00342 (CICLE_v10005394mg, CICLE_v10021075mg, CICLE_v10008562mg, CICLE_v10016114mg, CICLE_v10020378mg, CICLE_v10025945mg, CICLE_v10028730mg), as in step 4 of module M00171.

C4-dicarboxylic acid cycle, NADP - malic enzyme type (module M00172, complete in this genome):
Step 1: Phosphoenolpyruvate => Oxaloacetate. Reaction R00345 (CICLE_v10014164mg, CICLE_v10018719mg, CICLE_v10030580mg), as in step 1 of module M00171.
Step 2: Oxaloacetate <=> (S)-Malate. (S)-Malate + NADP+ <=> Oxaloacetate + NADPH + H+ (R00343, EC 1.1.1.82). Catalysed by malate dehydrogenase (NADP+): CICLE_v10031559mg.
Step 3: (S)-Malate <=> Pyruvate + CO2. (S)-Malate + NADP+ <=> Pyruvate + CO2 + NADPH + H+ (R00216, EC 1.1.1.40). Catalysed by malate dehydrogenase (oxaloacetate-decarboxylating)(NADP+): CICLE_v10007668mg, CICLE_v10007810mg, CICLE_v10025125mg.
Step 4: Pyruvate => Phosphoenolpyruvate. Reaction R00206 (CICLE_v10006837mg), as in step 8 of module M00171.

Glycine cleavage system (module M00621, complete in this genome):
Step 1: Glycine + Lipoylprotein <=> [Protein]-S8-aminomethyldihydrolipoyllysine + CO2 (R03425, EC 1.4.4.2). Catalysed by glycine cleavage system P protein (glycine dehydrogenase): CICLE_v10007310mg.
Step 2: [Protein]-S8-aminomethyldihydrolipoyllysine + Tetrahydrofolate <=> Dihydrolipoylprotein + 5,10-Methylenetetrahydrofolate + Ammonia (R04125, EC 2.1.2.10). Catalysed by glycine cleavage system T protein (aminomethyltransferase): CICLE_v10015433mg.
Step 3: Dihydrolipoylprotein => Lipoylprotein. Dihydrolipoylprotein + NAD+ <=> Lipoylprotein + NADH + H+ (R03815, EC 1.8.1.4). Catalysed by dihydrolipoyl dehydrogenase: CICLE_v10004547mg, CICLE_v10004793mg.
Step 4: From the substrate of step 2: Glycine + Tetrahydrofolate => Ammonia + 5,10-Methylenetetrahydrofolate. Glycine + Tetrahydrofolate + NAD+ <=> 5,10-Methylenetetrahydrofolate + Ammonia + CO2 + NADH + H+ (R01221, EC 1.4.1.27). Catalysed by glycine cleavage system P protein (glycine dehydrogenase): CICLE_v10007310mg; dihydrolipoyl dehydrogenase: CICLE_v10004547mg, CICLE_v10004793mg; glycine cleavage system T protein (aminomethyltransferase): CICLE_v10015433mg; glycine cleavage system H protein: CICLE_v10017047mg, CICLE_v10032942mg.

Serine biosynthesis, glycerate-3P => serine (module M00020, complete in this genome):
Step 1: 3-Phospho-D-glycerate => 3-Phosphonooxypyruvate. 3-Phospho-D-glycerate + NAD+ <=> 3-Phosphonooxypyruvate + NADH + H+ (R01513, EC 1.1.1.95). Catalysed by D-3-phosphoglycerate dehydrogenase / 2-oxoglutarate reductase: CICLE_v10000651mg, CICLE_v10025148mg, CICLE_v10028055mg.
Step 2: 3-Phosphonooxypyruvate => O-Phospho-L-serine. O-Phospho-L-serine + 2-Oxoglutarate <=> 3-Phosphonooxypyruvate + L-Glutamate (R04173, EC 2.6.1.52). Catalysed by phosphoserine aminotransferase: CICLE_v10025659mg.
Step 3: O-Phospho-L-serine => L-Serine. O-Phospho-L-serine + H2O <=> L-Serine + Orthophosphate (R00582, EC 3.1.3.3). Catalysed by phosphoserine phosphatase: CICLE_v10021430mg.

Cysteine biosynthesis, serine => cysteine (module M00021, complete in this genome):
Step 1: L-Serine => O-Acetyl-L-serine. L-Serine + Acetyl-CoA <=> O-Acetyl-L-serine + CoA (R00586, EC 2.3.1.30). Catalysed by serine O-acetyltransferase: CICLE_v10008523mg, CICLE_v10009063mg.
Step 2: O-Acetyl-L-serine + Hydrogen sulfide => L-Cysteine. O-Acetyl-L-serine + Hydrogen sulfide <=> L-Cysteine + Acetate (R00897, EC 2.5.1.47). Catalysed by cysteine synthase: CICLE_v10001793mg, CICLE_v10001821mg, CICLE_v10001835mg, CICLE_v10002218mg, CICLE_v10003223mg, CICLE_v10003488mg, CICLE_v10005422mg, CICLE_v10008354mg, CICLE_v10020519mg; L-3-cyanoalanine synthase/ cysteine synthase: CICLE_v10020662mg.

Reductive pentose phosphate cycle (Calvin cycle) (module M00165, partly present):
Step 1: CO2 + D-Ribulose 1,5-bisphosphate => 3-Phospho-D-glycerate. D-Ribulose 1,5-bisphosphate + CO2 + H2O <=> 2 3-Phospho-D-glycerate (R00024, EC 4.1.1.39). Catalysed by ribulose-bisphosphate carboxylase small chain: CICLE_v10009532mg, CICLE_v10012893mg, CICLE_v10023403mg.
Step 2: 3-Phospho-D-glycerate <=> 3-Phospho-D-glyceroyl phosphate. Reaction R01512 (CICLE_v10004891mg, CICLE_v10005101mg, CICLE_v10011216mg), as in step 7 of module M00001.
Step 3: 3-Phospho-D-glyceroyl phosphate <=> D-Glyceraldehyde 3-phosphate. Reaction R01061 (CICLE_v10005029mg, CICLE_v10017767mg, CICLE_v10021037mg, CICLE_v10032014mg), as in step 6 of module M00001. Alternatively: Reaction R01063 (CICLE_v10001114mg, CICLE_v10015476mg), as in step 6 of module M00001.
Step 4: D-Glyceraldehyde 3-phosphate <=> Glycerone phosphate. Reaction R01015 (CICLE_v10028924mg, CICLE_v10029115mg, CICLE_v10032537mg), as in step 5 of module M00001.
Step 5: D-Glyceraldehyde 3-phosphate + Glycerone phosphate <=> D-Fructose 1,6-bisphosphate. Reaction R01068 (CICLE_v10008762mg, CICLE_v10012049mg, CICLE_v10017877mg, CICLE_v10028594mg), as in step 4 of module M00001.
Step 6: D-Fructose 1,6-bisphosphate => D-Fructose 6-phosphate. D-Fructose 1,6-bisphosphate + H2O <=> D-Fructose 6-phosphate + Orthophosphate (R00762, EC 3.1.3.11). Catalysed by fructose-1,6-bisphosphatase I: CICLE_v10001734mg, CICLE_v10011855mg, CICLE_v10028540mg.
Step 7: D-Fructose 6-phosphate + D-Glyceraldehyde 3-phosphate <=> D-Erythrose 4-phosphate + D-Xylulose 5-phosphate. Reaction R01067 (CICLE_v10018991mg, CICLE_v10033603mg), as in step 8 of module M00004.
Step 8: D-Erythrose 4-phosphate + Glycerone phosphate => Sedoheptulose 1,7-bisphosphate. Sedoheptulose 1,7-bisphosphate <=> Glycerone phosphate + D-Erythrose 4-phosphate (R01829, EC 4.1.2.13). Catalysed by fructose-bisphosphate aldolase, class I: CICLE_v10008762mg, CICLE_v10012049mg, CICLE_v10017877mg, CICLE_v10028594mg.
Step 9: From the product of step 7: D-Erythrose 4-phosphate + D-Fructose 6-phosphate <=> Sedoheptulose 7-phosphate + D-Glyceraldehyde 3-phosphate. Reaction R08575 (CICLE_v10004979mg, CICLE_v10020501mg), as in step 7 of module M00004.
Step 10: From the product of step 8: Sedoheptulose 1,7-bisphosphate => Sedoheptulose 7-phosphate. Sedoheptulose 1,7-bisphosphate + H2O <=> Sedoheptulose 7-phosphate + Orthophosphate (R01845, EC 3.1.3.37). Catalysed by sedoheptulose-bisphosphatase: CICLE_v10031765mg.
Step 11: Sedoheptulose 7-phosphate + D-Glyceraldehyde 3-phosphate <=> D-Ribose 5-phosphate + D-Xylulose 5-phosphate. Reaction R01641 (CICLE_v10018991mg, CICLE_v10033603mg), as in step 6 of module M00004.
Step 12: D-Ribose 5-phosphate <=> D-Ribulose 5-phosphate. Reaction R01056 (CICLE_v10002135mg, CICLE_v10010606mg, CICLE_v10015984mg, CICLE_v10016309mg), as in step 5 of module M00004.
Step 13: From the product of step 11: D-Xylulose 5-phosphate <=> D-Ribulose 5-phosphate. Reaction R01529 (CICLE_v10016576mg, CICLE_v10021564mg), as in step 4 of module M00004.
Step 14: D-Ribulose 5-phosphate => D-Ribulose 1,5-bisphosphate. ATP + D-Ribulose 5-phosphate <=> ADP + D-Ribulose 1,5-bisphosphate (R01523, EC 2.7.1.19). Catalysed by phosphoribulokinase: CICLE_v10001344mg.

Photorespiration (module M00532, partly present):
Step 1: D-Ribulose 1,5-bisphosphate => 2-Phosphoglycolate + 3-Phospho-D-glycerate. D-Ribulose 1,5-bisphosphate + Oxygen <=> 3-Phospho-D-glycerate + 2-Phosphoglycolate (R03140, EC 4.1.1.39). Catalysed by ribulose-bisphosphate carboxylase small chain: CICLE_v10009532mg, CICLE_v10012893mg, CICLE_v10023403mg.
Step 2: 2-Phosphoglycolate => Glycolate. 2-Phosphoglycolate + H2O <=> Glycolate + Orthophosphate (R01334, EC 3.1.3.18). Catalysed by phosphoglycolate phosphatase: CICLE_v10012021mg, CICLE_v10016051mg.
Step 3: Glycolate + Oxygen <=> Glyoxylate + Hydrogen peroxide (R00475, EC 1.1.3.15). Catalysed by (S)-2-hydroxy-acid oxidase: CICLE_v10015533mg, CICLE_v10020692mg, CICLE_v10025729mg, CICLE_v10025921mg, CICLE_v10025922mg, CICLE_v10026187mg.
Step 4: Hydrogen peroxide => Oxygen. 2 Hydrogen peroxide <=> Oxygen + 2 H2O (R00009, EC 1.11.1.6). Catalysed by catalase: CICLE_v10000948mg, CICLE_v10000951mg.
Step 5: From the product of step 3: Glyoxylate + L-Glutamate => 2-Oxoglutarate + Glycine. Glycine + 2-Oxoglutarate <=> Glyoxylate + L-Glutamate (R00372, EC 2.6.1.4, 2.6.1.44). Catalysed by alanine-glyoxylate transaminase / (R)-3-amino-2-methylpropionate-pyruvate transaminase: CICLE_v10011621mg, CICLE_v10025514mg; alanine-glyoxylate transaminase / serine-glyoxylate transaminase / serine-pyruvate transaminase: CICLE_v10015490mg; glutamate--glyoxylate aminotransferase: CICLE_v10031381mg.
* Alternative to step 5: Glyoxylate => Glycine. L-Alanine + Glyoxylate <=> Pyruvate + Glycine (R00369, EC 2.6.1.44). Catalysed by alanine-glyoxylate transaminase / (R)-3-amino-2-methylpropionate-pyruvate transaminase: CICLE_v10011621mg, CICLE_v10025514mg; alanine-glyoxylate transaminase / serine-glyoxylate transaminase / serine-pyruvate transaminase: CICLE_v10015490mg; glutamate--glyoxylate aminotransferase: CICLE_v10031381mg.
Step 6: Glycine => L-Serine. 5,10-Methylenetetrahydrofolate + Glycine + H2O <=> Tetrahydrofolate + L-Serine (R00945, EC 2.1.2.1). Catalysed by glycine hydroxymethyltransferase: CICLE_v10000656mg, CICLE_v10000875mg, CICLE_v10004902mg, CICLE_v10019689mg, CICLE_v10025372mg.
Step 7: L-Serine + Glyoxylate <=> Hydroxypyruvate + Glycine (R00588, EC 2.6.1.45). Catalysed by alanine-glyoxylate transaminase / serine-glyoxylate transaminase / serine-pyruvate transaminase: CICLE_v10015490mg.
Step 8: Hydroxypyruvate => D-Glycerate. D-Glycerate + NAD+ <=> Hydroxypyruvate + NADH + H+ (R01388, EC 1.1.1.29, 1.1.1.81). Catalysed by glycerate dehydrogenase: CICLE_v10028639mg; glyoxylate/hydroxypyruvate reductase: CICLE_v10020981mg, CICLE_v10021082mg, CICLE_v10024328mg, CICLE_v10026120mg. Alternatively: D-Glycerate + NADP+ <=> Hydroxypyruvate + NADPH + H+ (R01392, EC 1.1.1.79, 1.1.1.81). Catalysed by glyoxylate/hydroxypyruvate reductase: CICLE_v10020981mg, CICLE_v10021082mg, CICLE_v10024328mg, CICLE_v10026120mg; glyoxylate/succinic semialdehyde reductase: CICLE_v10016133mg, CICLE_v10025937mg.
Step 9: D-Glycerate => 3-Phospho-D-glycerate. ATP + D-Glycerate <=> ADP + 3-Phospho-D-glycerate (R01514, EC 2.7.1.31). Catalysed by D-glycerate 3-kinase: CICLE_v10025569mg.
Step 10: From the product of step 7: Glycine => Ammonia. Reaction R01221 (CICLE_v10007310mg, CICLE_v10004547mg, CICLE_v10004793mg, CICLE_v10015433mg, CICLE_v10017047mg, CICLE_v10032942mg), as in step 4 of module M00621.

Citrate cycle (TCA cycle, Krebs cycle) (module M00009, partly present):
Step 1: Acetyl-CoA + Oxaloacetate <=> Citrate. Reaction R00351 (CICLE_v10014944mg, CICLE_v10031423mg), as in step 1 of module M00010.
Step 2: Citrate => Isocitrate. Reaction R01325 (CICLE_v10007338mg, CICLE_v10014140mg, CICLE_v10024840mg), as in step 2 of module M00010. Then: Reaction R01900 (CICLE_v10007338mg, CICLE_v10014140mg, CICLE_v10024840mg), as in step 2 of module M00010. Alternatively: Reaction R01324 (CICLE_v10007338mg, CICLE_v10014140mg, CICLE_v10024840mg), as in step 2 of module M00010.
Step 3: Isocitrate => 2-Oxoglutarate. Reaction R01899 (CICLE_v10001314mg, CICLE_v10005058mg, CICLE_v100148161m), as in step 3 of module M00010. Then: Reaction R00268 (CICLE_v10001314mg, CICLE_v10005058mg, CICLE_v100148161m), as in step 3 of module M00010. Alternatively: Reaction R00267 (CICLE_v10001314mg, CICLE_v10005058mg, CICLE_v100148161m), as in step 3 of module M00010. Alternatively: Reaction R00709 (CICLE_v10011936mg, CICLE_v10025889mg, CICLE_v10028714mg), as in step 3 of module M00010.
Step 4: 2-Oxoglutarate + Enzyme N6-(lipoyl)lysine => [Dihydrolipoyllysine-residue succinyltransferase] S-succinyldihydrolipoyllysine. 2-Oxoglutarate + Thiamin diphosphate <=> 3-Carboxy-1-hydroxypropyl-ThPP + CO2 (R00621, EC 1.2.4.2). Catalysed by 2-oxoglutarate dehydrogenase E1 component: CICLE_v10018656mg, CICLE_v10030605mg. Then: 3-Carboxy-1-hydroxypropyl-ThPP + Enzyme N6-(lipoyl)lysine <=> [Dihydrolipoyllysine-residue succinyltransferase] S-succinyldihydrolipoyllysine + Thiamin diphosphate (R03316, EC 1.2.4.2). Catalysed by 2-oxoglutarate dehydrogenase E1 component: CICLE_v10018656mg, CICLE_v10030605mg. Alternatively: 2-Oxoglutarate + Enzyme N6-(lipoyl)lysine <=> [Dihydrolipoyllysine-residue succinyltransferase] S-succinyldihydrolipoyllysine + CO2 (R01700, EC 1.2.4.2). Catalysed by 2-oxoglutarate dehydrogenase E1 component: CICLE_v10018656mg, CICLE_v10030605mg.
Step 5: [Dihydrolipoyllysine-residue succinyltransferase] S-succinyldihydrolipoyllysine => Succinyl-CoA + Enzyme N6-(dihydrolipoyl)lysine. Succinyl-CoA + Enzyme N6-(dihydrolipoyl)lysine <=> CoA + [Dihydrolipoyllysine-residue succinyltransferase] S-succinyldihydrolipoyllysine (R02570, EC 2.3.1.61). Catalysed by 2-oxoglutarate dehydrogenase E2 component (dihydrolipoamide succinyltransferase): CICLE_v10008189mg, CICLE_v10017966mg.
Step 6: Enzyme N6-(dihydrolipoyl)lysine => Enzyme N6-(lipoyl)lysine. Enzyme N6-(dihydrolipoyl)lysine + NAD+ <=> Enzyme N6-(lipoyl)lysine + NADH + H+ (R07618, EC 1.8.1.4). Catalysed by dihydrolipoyl dehydrogenase: CICLE_v10004547mg, CICLE_v10004793mg.
Step 7: Succinyl-CoA <=> Succinate. GTP + Succinate + CoA <=> GDP + Orthophosphate + Succinyl-CoA (R00432, EC 6.2.1.4). Catalysed by succinyl-CoA synthetase alpha subunit: CICLE_v10020931mg, CICLE_v10032075mg; succinyl-CoA synthetase beta subunit: CICLE_v10020300mg. Alternatively: ITP + Succinate + CoA <=> IDP + Orthophosphate + Succinyl-CoA (R00727, EC 6.2.1.4). Catalysed by succinyl-CoA synthetase alpha subunit: CICLE_v10020931mg, CICLE_v10032075mg; succinyl-CoA synthetase beta subunit: CICLE_v10020300mg.
Step 8: Succinate <=> Fumarate. Quinone + Succinate <=> Hydroquinone + Fumarate (R02164, EC 1.3.5.1). Catalysed by succinate dehydrogenase (ubiquinone) flavoprotein subunit: CICLE_v10025149mg; succinate dehydrogenase (ubiquinone) iron-sulfur subunit: CICLE_v10016181mg, CICLE_v10027338mg.
Step 9: Fumarate <=> (S)-Malate. (S)-Malate <=> Fumarate + H2O (R01082, EC 4.2.1.2). Catalysed by fumarate hydratase, class II: CICLE_v10019838mg.
Step 10: (S)-Malate <=> Oxaloacetate. Reaction R00342 (CICLE_v10005394mg, CICLE_v10021075mg, CICLE_v10008562mg, CICLE_v10016114mg, CICLE_v10020378mg, CICLE_v10025945mg, CICLE_v10028730mg), as in step 4 of module M00171.

Malonate semialdehyde pathway, propanoyl-CoA => acetyl-CoA (module M00013, partly present):
Step 1: Propanoyl-CoA => Propenoyl-CoA. Propanoyl-CoA + Oxygen <=> Propenoyl-CoA + Hydrogen peroxide (R12356, EC 1.3.3.6). Catalysed by acyl-CoA oxidase: CICLE_v100119342m, CICLE_v10013381mg, CICLE_v10013617mg, CICLE_v10014502mg, CICLE_v10019196mg, CICLE_v10025052mg.
Step 2: Propenoyl-CoA => 3-Hydroxypropionyl-CoA. Reaction R03045. No gene is listed for this step.
Step 3: 3-Hydroxypropionyl-CoA => 3-Hydroxypropanoate. 3-Hydroxypropanoate + CoA <=> 3-Hydroxypropionyl-CoA + H2O (R03158, EC 3.1.2.4). Catalysed by 3-hydroxyisobutyryl-CoA hydrolase: CICLE_v10008327mg, CICLE_v10008491mg, CICLE_v10020245mg, CICLE_v10020604mg, CICLE_v10020614mg, CICLE_v10023636mg, CICLE_v10032134mg.
Step 4: 3-Hydroxypropanoate => 3-Oxopropanoate. 3-Hydroxypropanoate + NAD+ <=> 3-Oxopropanoate + NADH + H+ (R01608, EC 1.1.1.59). Catalysed by 3-hydroxyisobutyrate/3-hydroxypropionate dehydrogenase: CICLE_v10015754mg.
Step 5: 3-Oxopropanoate => Acetyl-CoA. 3-Oxopropanoate + CoA + NAD+ <=> Acetyl-CoA + CO2 + NADH + H+ (R00705, EC 1.2.1.18, 1.2.1.27). Catalysed by malonate-semialdehyde dehydrogenase (acetylating) / methylmalonate-semialdehyde dehydrogenase: CICLE_v10024788mg, CICLE_v10028171mg, CICLE_v10030282mg. Alternatively: 3-Oxopropanoate + CoA + NADP+ <=> Acetyl-CoA + CO2 + NADPH + H+ (R00706, EC 1.2.1.18). Catalysed by malonate-semialdehyde dehydrogenase (acetylating) / methylmalonate-semialdehyde dehydrogenase: CICLE_v10024788mg, CICLE_v10028171mg, CICLE_v10030282mg.

Further reactions:
* Acetyl-CoA => Malonyl-CoA. ATP + Acetyl-CoA + HCO3- <=> ADP + Orthophosphate + Malonyl-CoA (R00742, EC 6.4.1.2). Catalysed by acetyl-CoA carboxylase, biotin carboxylase subunit: CICLE_v10007954mg; acetyl-CoA carboxylase carboxyl transferase subunit alpha: CICLE_v100111191m, CICLE_v10023957mg; acetyl-CoA carboxylase biotin carboxyl carrier protein: CICLE_v10012287mg, CICLE_v10012388mg.
* Succinate semialdehyde <=> 4-Hydroxybutanoic acid. 4-Hydroxybutanoic acid + NADP+ <=> Succinate semialdehyde + H+ + NADPH (R09281, EC 1.1.1.-). Catalysed by glyoxylate/succinic semialdehyde reductase: CICLE_v10016133mg, CICLE_v10025937mg.
* Acetoacetyl-CoA <=> Acetyl-CoA. 2 Acetyl-CoA <=> CoA + Acetoacetyl-CoA (R00238, EC 2.3.1.9). Catalysed by acetyl-CoA C-acetyltransferase: CICLE_v10015403mg, CICLE_v10015452mg.
* Acetate => Acetyl-CoA. ATP + Acetate + CoA <=> AMP + Diphosphate + Acetyl-CoA (R00235, EC 6.2.1.1). Catalysed by acetyl-CoA synthetase: CICLE_v10014353mg; acetate/butyrate---CoA ligase: CICLE_v10004641mg, CICLE_v10004645mg, CICLE_v10004649mg, CICLE_v10006792mg.
* Formate + Tetrahydrofolate => 10-Formyltetrahydrofolate. Tetrahydrofolate + Formate + ATP <=> ADP + Orthophosphate + 10-Formyltetrahydrofolate (R00943, EC 6.3.4.3). Catalysed by formate--tetrahydrofolate ligase: CICLE_v10014585mg, CICLE_v10014598mg.
* 5,10-Methylenetetrahydrofolate => 5-Methyltetrahydrofolate. 5-Methyltetrahydrofolate + NAD+ <=> 5,10-Methylenetetrahydrofolate + NADH + H+ (R07168, EC 1.5.1.54). Catalysed by methylenetetrahydrofolate reductase (NADH): CICLE_v10019406mg.
* Oxaloacetate => Phosphoenolpyruvate. ATP + Oxaloacetate <=> ADP + Phosphoenolpyruvate + CO2 (R00341, EC 4.1.1.49). Catalysed by phosphoenolpyruvate carboxykinase (ATP): CICLE_v10000510mg, CICLE_v10025088mg.
* D-Ribose 5-phosphate <=> 5-Phospho-alpha-D-ribose 1-diphosphate. ATP + D-Ribose 5-phosphate <=> AMP + 5-Phospho-alpha-D-ribose 1-diphosphate (R01049, EC 2.7.6.1). Catalysed by ribose-phosphate pyrophosphokinase: CICLE_v10031694mg, CICLE_v10031791mg.
* 2-Oxoglutarate <=> L-Glutamate. L-Glutamate + NADP+ + H2O <=> 2-Oxoglutarate + Ammonia + NADPH + H+ (R00248, EC 1.4.1.3). Catalysed by glutamate dehydrogenase (NAD(P)+): CICLE_v10020390mg, CICLE_v10020428mg, CICLE_v10031681mg.
* Pyruvate => Acetyl-CoA. Pyruvate + CoA + NAD+ <=> Acetyl-CoA + CO2 + NADH + H+ (R00209, EC 1.2.1.104). Catalysed by pyruvate dehydrogenase E1 component subunit alpha: CICLE_v10020210mg, CICLE_v10031744mg; pyruvate dehydrogenase E1 component subunit beta: CICLE_v10015440mg, CICLE_v10031662mg; dihydrolipoyl dehydrogenase: CICLE_v10004547mg, CICLE_v10004793mg; pyruvate dehydrogenase E2 component (dihydrolipoyllysine-residue acetyltransferase): CICLE_v10001084mg, CICLE_v10025308mg, CICLE_v10030940mg, CICLE_v10031397mg, CICLE_v100337541m.
* Butanoyl-CoA => Crotonoyl-CoA. Butanoyl-CoA + FAD <=> FADH2 + Crotonoyl-CoA (R01175, EC 1.3.3.6). Catalysed by acyl-CoA oxidase: CICLE_v100119342m, CICLE_v10013381mg, CICLE_v10013617mg, CICLE_v10014502mg, CICLE_v10019196mg, CICLE_v10025052mg.
* (S)-3-Hydroxybutanoyl-CoA <=> Acetoacetyl-CoA. (S)-3-Hydroxybutanoyl-CoA + NADP+ <=> Acetoacetyl-CoA + NADPH + H+ (R01976, EC 1.1.1.157). Catalysed by 3-hydroxybutyryl-CoA dehydrogenase: CICLE_v10009049mg.
* D-Glyceraldehyde 3-phosphate => 3-Phospho-D-glycerate. D-Glyceraldehyde 3-phosphate + NADP+ + H2O <=> 3-Phospho-D-glycerate + NADPH + H+ (R01058, EC 1.2.1.9). Catalysed by glyceraldehyde-3-phosphate dehydrogenase (NADP+): CICLE_v10008091mg, CICLE_v10008100mg.
* 2-Oxoglutarate => Succinyl-CoA. 2-Oxoglutarate + CoA + NAD+ <=> Succinyl-CoA + CO2 + NADH + H+ (R08549, EC 1.2.1.105). Catalysed by 2-oxoglutarate dehydrogenase E1 component: CICLE_v10018656mg, CICLE_v10030605mg; dihydrolipoyl dehydrogenase: CICLE_v10004547mg, CICLE_v10004793mg; 2-oxoglutarate dehydrogenase E2 component (dihydrolipoamide succinyltransferase): CICLE_v10008189mg, CICLE_v10017966mg.
* alpha-D-Glucose 6-phosphate <=> beta-D-Fructose 6-phosphate (R02740, EC 5.3.1.9). Catalysed by glucose-6-phosphate isomerase: CICLE_v10000603mg, CICLE_v10000722mg.
* L-Serine => Ammonia + Pyruvate. L-Serine <=> Pyruvate + Ammonia (R00220, EC 4.3.1.19). Catalysed by threonine dehydratase: CICLE_v10011319mg.
* Formate => CO2. Formate + NAD+ <=> H+ + CO2 + NADH (R00519, EC 1.17.1.9). Catalysed by formate dehydrogenase: CICLE_v10015585mg.
* D-Gluconic acid => 6-Phospho-D-gluconate. ATP + D-Gluconic acid <=> ADP + 6-Phospho-D-gluconate (R01737, EC 2.7.1.12). Catalysed by gluconokinase: CICLE_v10032834mg.
* Formaldehyde => Formate. S-(Hydroxymethyl)glutathione + NAD+ <=> S-Formylglutathione + NADH + H+ (R06983, EC 1.1.1.284). Catalysed by S-(hydroxymethyl)glutathione dehydrogenase / alcohol dehydrogenase: CICLE_v10001399mg, CICLE_v10001446mg, CICLE_v10001457mg, CICLE_v10020620mg, CICLE_v10031855mg, CICLE_v10033469mg.
* Formamide => Formate + Ammonia. Formamide + H2O <=> Formate + Ammonia (R00524, EC 3.5.1.49). Catalysed by formamidase: CICLE_v10025794mg.

Modules complete in this genome:
* Serine biosynthesis, glycerate-3P => serine (M00020)
* Cysteine biosynthesis, serine => cysteine (M00021)
* Citrate cycle, first carbon oxidation, oxaloacetate => 2-oxoglutarate (M00010)
* Glyoxylate cycle (M00012)
* Glycolysis, core module involving three-carbon compounds (M00002)
* Pentose phosphate pathway (Pentose phosphate cycle) (M00004)
* PRPP biosynthesis, ribose-5P => PRPP (M00005)
* Pentose phosphate pathway, oxidative phase, glucose-6P => ribulose-5P (M00006)
* Glycolysis (Embden-Meyerhof pathway), glucose => pyruvate (M00001)
* Pentose phosphate pathway, non-oxidative phase, fructose-6P => ribose-5P (M00007)
* C4-dicarboxylic acid cycle, phosphoenolpyruvate carboxykinase type (M00170)
* C4-dicarboxylic acid cycle, NAD - malic enzyme type (M00171)
* C4-dicarboxylic acid cycle, NADP - malic enzyme type (M00172)
* Glycine cleavage system (M00621)
* CAM (Crassulacean acid metabolism), dark (M00168)
* Pyruvate oxidation, pyruvate => acetyl-CoA (M00307)
* CAM (Crassulacean acid metabolism), light (M00169)
